Selenocompound metabolism in Corynebacterium urealyticum
Subsystem of 43771.9 (emmamglass/PATHGENN), a genome-scale metabolic model of Corynebacterium urealyticum. It holds 5 reactions and 17 genes.
The model file names no subsystems; reactions are grouped by the subsystem or pathway that their identifiers have in BiGG, VMH, KEGG or MetaCyc, so a group may be only a fragment of its pathway.
The model names genes by KEGG entries, such as gak:X907_0578. These are probably homologs, not this organism's own genes.

1. ATP:selenate adenylyltransferase, EC 2.7.7.4
   Selenate + ATP ⇌ PPi + Adenylylselenate  (cytosol)
   Genes: gak:X907_0578 or alus:STSP2_00020 or rpc:RPC_4017 or cur:cu1743 or cur:cu1742 or bra:BRADO1063 or xau:Xaut_1400 or bbt:BBta_6984

2. Hydrogen selenide:NADP+ oxidoreductase, EC 1.8.1.-, 1.8.1.9
   3 NADPH + 4 H+ + Selenite ⇌ 3 H2O + 3 NADP + Selenide  (cytosol)
   Genes: cur:cu2017 or req:REQ_25220 or mrh:MycrhN_4150 or nad:NCTC11293_04798 or msal:DSM43276_02439 or taci:TDSAC_0959

3. methaneselenol:NADP+ oxidoreductase, EC 1.8.1.9
   Methylselenic acid + 2 NADPH + 3 H+ ⇌ Methaneselenol + 2 H2O + 2 NADP  (cytosol)
   Genes: cur:cu2017 or req:REQ_25220 or mrh:MycrhN_4150 or nad:NCTC11293_04798 or msal:DSM43276_02439 or taci:TDSAC_0959

4. Selenocystathionine L-homocysteine-lyase (deaminating), EC 4.4.1.8
   Selenocystathionine + H2O ⇌ NH3 + Pyruvate + Selenohomocysteine  (cytosol)
   Genes: cur:cu1343

5. 5-methyltetrahydropteroyltri-L-glutamate:L-selenohomocysteine Se-methyltransferase, EC 2.1.1.13, 2.1.1.14
   Selenohomocysteine + 5-Methyltetrahydropteroyltri-L-glutamate ⇌ Selenomethionine + Tetrahydropteroyltri-L-glutamate  (cytosol)
   Genes: cur:cu1584 or cur:cu1766

Genes: cur:cu1584, cur:cu1766, gak:X907_0578, alus:STSP2_00020, rpc:RPC_4017, cur:cu1743, cur:cu1742, bra:BRADO1063, xau:Xaut_1400, bbt:BBta_6984, cur:cu2017, req:REQ_25220, mrh:MycrhN_4150, nad:NCTC11293_04798, msal:DSM43276_02439, taci:TDSAC_0959, cur:cu1343